Citrate cycle (TCA cycle) - Candidatus Portiera aleyrodidarum AF-CAI
KEGG pathway pli00020
Organism: Candidatus Portiera aleyrodidarum AF-CAI (Prokaryotes > Bacteria > other Gammaproteobacteria > Portiera)
The steps and any description are KEGG's general ones. This genome's genes are matched to them by orthology.
Class: Metabolism > Carbohydrate metabolism

The citrate cycle (TCA cycle, Krebs cycle) is an important aerobic pathway for the final steps of the oxidation of carbohydrates and fatty acids. The cycle starts with acetyl-CoA, the activated form of acetate, derived from glycolysis and pyruvate oxidation for carbohydrates and from beta oxidation of fatty acids. The two-carbon acetyl group in acetyl-CoA is transferred to the four-carbon compound of oxaloacetate to form the six-carbon compound of citrate. In a series of reactions two carbons in citrate are oxidized to CO2 and the reaction pathway supplies NADH for use in the oxidative phosphorylation and other metabolic processes. The pathway also supplies important precursor metabolites including 2-oxoglutarate. At the end of the cycle the remaining four-carbon part is transformed back to oxaloacetate. According to the genome sequence data, many organisms seem to lack genes for the full cycle, but contain genes for specific segments.

## Pyruvate oxidation, pyruvate => acetyl-CoA (module M00307, complete in this genome)
1) Pyruvate + Thiamin diphosphate => 2-(alpha-Hydroxyethyl)thiamine diphosphate. Pyruvate + Thiamin diphosphate <=> 2-(alpha-Hydroxyethyl)thiamine diphosphate + CO2 (R00014, EC 1.2.4.1). Catalysed by pyruvate dehydrogenase E1 component: aceE (PLF_173).
2) 2-(alpha-Hydroxyethyl)thiamine diphosphate + Enzyme N6-(lipoyl)lysine <=> [Dihydrolipoyllysine-residue acetyltransferase] S-acetyldihydrolipoyllysine + Thiamin diphosphate (R03270, EC 1.2.4.1). Catalysed by pyruvate dehydrogenase E1 component: aceE.
3) [Dihydrolipoyllysine-residue acetyltransferase] S-acetyldihydrolipoyllysine <=> Acetyl-CoA + Enzyme N6-(dihydrolipoyl)lysine. Acetyl-CoA + Enzyme N6-(dihydrolipoyl)lysine <=> CoA + [Dihydrolipoyllysine-residue acetyltransferase] S-acetyldihydrolipoyllysine (R02569, EC 2.3.1.12). Catalysed by pyruvate dehydrogenase E2 component (dihydrolipoyllysine-residue acetyltransferase): aceF (PLF_172).
Alternative to steps 1-3: Pyruvate => Acetyl-CoA. Pyruvate + CoA + NAD+ <=> Acetyl-CoA + CO2 + NADH + H+ (R00209, EC 1.2.1.104). Catalysed by pyruvate dehydrogenase E1 component: aceE; dihydrolipoyl dehydrogenase: lpd (PLF_078); pyruvate dehydrogenase E2 component (dihydrolipoyllysine-residue acetyltransferase): aceF.
4) Enzyme N6-(dihydrolipoyl)lysine <=> Enzyme N6-(lipoyl)lysine. Enzyme N6-(dihydrolipoyl)lysine + NAD+ <=> Enzyme N6-(lipoyl)lysine + NADH + H+ (R07618, EC 1.8.1.4). Catalysed by dihydrolipoyl dehydrogenase: lpd.

## Further reactions
2-Oxoglutarate + Thiamin diphosphate => 3-Carboxy-1-hydroxypropyl-ThPP. 2-Oxoglutarate + Thiamin diphosphate <=> 3-Carboxy-1-hydroxypropyl-ThPP + CO2 (R00621, EC 1.2.4.2). Catalysed by 2-oxoglutarate dehydrogenase E1 component: sucA (PLF_080).
3-Carboxy-1-hydroxypropyl-ThPP + Enzyme N6-(lipoyl)lysine <=> [Dihydrolipoyllysine-residue succinyltransferase] S-succinyldihydrolipoyllysine + Thiamin diphosphate (R03316, EC 1.2.4.2). Catalysed by 2-oxoglutarate dehydrogenase E1 component: sucA.
[Dihydrolipoyllysine-residue succinyltransferase] S-succinyldihydrolipoyllysine <=> Succinyl-CoA + Enzyme N6-(dihydrolipoyl)lysine. Succinyl-CoA + Enzyme N6-(dihydrolipoyl)lysine <=> CoA + [Dihydrolipoyllysine-residue succinyltransferase] S-succinyldihydrolipoyllysine (R02570, EC 2.3.1.61). Catalysed by 2-oxoglutarate dehydrogenase E2 component (dihydrolipoamide succinyltransferase): sucB (PLF_079).

## Modules complete in this genome
Pyruvate oxidation, pyruvate => acetyl-CoA (M00307)
